One subsystem of Alcanivorax-pacificus (paromita98/RECONSTRUCTION-OF-GENOME-SCALE-METABOLIC-MODEL), a genome-scale metabolic model of Isoalcanivorax pacificus: 8 reactions and 5 genes.

1. L-Aspartate:2-oxoglutarate aminotransferase, EC 2.6.1.1
   2-Oxoglutarate + L-Aspartate <=> L-Glutamate + Oxaloacetate  (cytosol)
   Genes: NZ_CP004387_1_2312450_2313616 or NZ_CP004387_1_766804_765707

2. L-Phenylalanine:2-oxoglutarate aminotransferase, EC 2.6.1.1, 2.6.1.57, 2.6.1.27
   2-Oxoglutarate + L-Phenylalanine <=> L-Glutamate + Phenylpyruvate  (cytosol)
   Genes: NZ_CP004387_1_2312459_2313628 or NZ_CP004387_1_766804_765707

3. L-Tyrosine:2-oxoglutarate aminotransferase, EC 2.6.1.1
   2-Oxoglutarate + L-Tyrosine <=> L-Glutamate + p-hydroxyphenylpyruvate  (cytosol)
   Genes: NZ_CP004387_1_2312450_2313616 or NZ_CP004387_1_766804_765707 or NZ_CP004387_1_892379_893545

4. L-Cysteine:2-oxoglutarate aminotransferase, EC 2.6.1.1
   2-Oxoglutarate + L-Cysteine <=> L-Glutamate + Mercaptopyruvate  (cytosol)
   Genes: NZ_CP004387_1_2312450_2313616 or NZ_CP004387_1_766804_765707

5. L-Cysteate:2-oxoglutarate aminotransferase, EC 2.6.1.1
   2-Oxoglutarate + L-Cysteate <=> L-Glutamate + 3-Sulfopyruvate  (cytosol)
   Genes: NZ_CP004387_1_2312450_2313616 or NZ_CP004387_1_766804_765707

6. 3-Sulfino-L-alanine:2-oxoglutarate aminotransferase, EC 2.6.1.1
   2-Oxoglutarate + 3-Sulfinoalanine <=> L-Glutamate + 3-Sulfinopyruvate  (cytosol)
   Genes: NZ_CP004387_1_2312450_2313616 or NZ_CP004387_1_766804_765707

7. L-erythro-4-Hydroxyglutamate:2-oxoglutarate aminotransferase, EC 2.6.1.1
   2-Oxoglutarate + (2S,4R)-2-amino-4-hydroxypentanedioate <=> L-Glutamate + (2R)-2-hydroxy-4-oxopentanedioate  (cytosol)
   Genes: NZ_CP004387_1_2312450_2313616 or NZ_CP004387_1_766804_765707

8. L-Aspartate ammonia-lyase, EC 4.3.1.1
   L-Aspartate => NH3 + Fumarate  (cytosol)
   Genes: NZ_CP004387_1_4141861_4140509

Genes: NZ_CP004387_1_2312450_2313616, NZ_CP004387_1_766804_765707, NZ_CP004387_1_4141861_4140509, NZ_CP004387_1_2312459_2313628, NZ_CP004387_1_892379_893545

Subsystem: L-glutamate degradation II